One subsystem of blankName (saracardoso/Metabolic_Models), a genome-scale metabolic model of Homo sapiens: 19 reactions and 15 genes.

reaction | equation | compartment | EC | gene rule | PMID
MAR04715 | ATP + pantetheine -> ADP + H+ + phosphopantetheine | mitochondria | 2.7.1.33, 2.7.1.34 | PANK3 or PANK2 or PANK1 or PANK4 | 13163064, 15105273, 15659606 Closed in the default model.
MAR04734 | ATP + H+ + phosphopantetheine -> dephospho-CoA + PPi | mitochondria | 2.7.7.3 | COASY | 11923312, 11994049, 13163064, 15893380
MAR04058 | ATP + dephospho-CoA -> ADP + CoA + H+ | mitochondria | 2.7.1.24 | COASY | 11923312, 11994049, 13163064, 15893380
MAR04731 | (R)-4-phosphopantothenoyl-cysteine + ADP + H+ <-> ATP + N-pantothenoylcysteine | mitochondria | 2.7.1.33 | PANK3 or PANK2 or PANK1 or PANK4 | 10625688, 13630913, 15105273, 15659606, 16040613
MAR04733 | (R)-4-phosphopantothenoyl-cysteine + H+ -> CO2 + phosphopantetheine | mitochondria | 4.1.1.36 | PPCDC | 11923312, 13630913, 15893380, 4459135, 6061681
MAR07731 | CoA + H2O -> dephospho-CoA + Pi | lysosome | 3.1.3.2 | ACP2 | - Closed in the default model.
MAR03871 | ATP + dephospho-CoA -> ADP + CoA + H+ | cytosol | 2.7.1.24 | COASY | 11923312, 11994049, 13163064, 15893380
MAR04498 | [ACP] + H2O -> apo-[ACP] + H+ + phosphopantetheine | cytosol | 3.1.4.14 | - | 220505, 5671058
MAR04500 | apo-[ACP] + CoA -> [ACP] + H+ + PAP | cytosol | 2.7.8.- | AASDHPPT | 12815048, 4561013
MAR04727 | ATP + H+ + phosphopantetheine <-> dephospho-CoA + PPi | cytosol | 2.7.7.3 | COASY | 11923312, 11994049, 13163064, 15893380
MAR04732 | dephospho-CoA + H2O -> AMP + 2 H+ + phosphopantetheine | cytosol | 3.6.1.9 | ENPP3 or ENPP1 | 11579996, 11946484 Closed in the default model.
MAR08792 | H2O + phosphopantetheine -> pantetheine + Pi | cytosol | - | - | -
MAR04714 | ATP + pantetheine -> ADP + H+ + phosphopantetheine | cytosol | 2.7.1.33, 2.7.1.34 | PANK3 or PANK2 or PANK1 or PANK4 | 13163064, 15105273, 15659606 Closed in the default model.
MAR04717 | H2O + pantetheine <-> cysteamine + pantothenate | cytosol | 3.5.1.92 | VNN1 or VNN2 | 13163064
MAR04718 | ATP + pantothenate -> ADP + D-4-phosphopantothenate + H+ | cytosol | 2.7.1.33 | PANK3 or PANK2 or PANK1 or PANK4 | 10625688, 11923312, 13630913, 15105273, 15659606, 15893380, 16040613, 17242360, 2995137, 2999132, 4337331, 7084227
MAR04723 | CTP + cysteine + D-4-phosphopantothenate -> (R)-4-phosphopantothenoyl-cysteine + CMP + H+ + PPi | cytosol | 6.3.2.5 | PPCS | 11923312, 12906824, 15893380
MAR04725 | (R)-4-phosphopantothenoyl-cysteine + H+ -> CO2 + phosphopantetheine | cytosol | 4.1.1.36 | PPCDC | 11923312, 13630913, 15893380, 4459135, 6061681
MAR04730 | (R)-4-phosphopantothenoyl-cysteine + ADP + H+ <-> ATP + N-pantothenoylcysteine | cytosol | 2.7.1.33 | PANK3 or PANK2 or PANK1 or PANK4 | 10625688, 13630913, 15105273, 15659606, 16040613
MAR04716 | H+ + N-pantothenoylcysteine -> CO2 + pantetheine | cytosol | 4.1.1.30 | GCDH or SYCE2 | 13163064 Closed in the default model.

Subsystem: Pantothenate and CoA biosynthesis